Lysine metabolism in Enterococcus faecalis UAA823
Subsystem of AGORA2 Enterococcus faecalis UAA823, a genome-scale metabolic model of Enterococcus faecalis UAA823, version 2.01. It holds 7 reactions and 6 genes.

1. 4-hydroxy-tetrahydrodipicolinate synthase
   L-Aspartate 4-semialdehyde + Pyruvate <-> 4-hydroxy-tetrahydrodipicolinate + H2O + H+  (cytosol)
   Genes: 1157370.3.1202.peg

2. 4-hydroxy-tetrahydrodipicolinate reductase
   4-hydroxy-tetrahydrodipicolinate + H+ + NADH <-> H2O + NAD+ + 2,3,4,5-Tetrahydrodipicolinate  (cytosol)
   Genes: 1157370.3.1564.peg

3. L,L-diaminopimelate aminotransferase (irreversible)
   L-glutamate + H2O + H+ + 2,3,4,5-Tetrahydrodipicolinate -> LL-2,6-Diaminoheptanedioate + 2-Oxoglutarate  (cytosol)
   Genes: 1157370.3.1152.peg

4. diaminopimelate epimerase, EC 5.1.1.7
   LL-2,6-Diaminoheptanedioate <-> meso-2,6-Diaminoheptanedioate  (cytosol)
   Genes: SC9_RS08100

5. Acetyl-L,L-diaminopimelate aminotransferase, EC 2.6.1.-
   2-Oxoglutarate + N6-Acetyl-LL-2,6-diaminoheptanedioate <-> N Acetyl L 2 amino 6 oxopimelate + L-glutamate  (cytosol)
   Genes: 1157370.3.1153.peg

6. N-acetyl-L,L-diaminopimelate deacetylase irreversible
   H2O + N6-Acetyl-LL-2,6-diaminoheptanedioate -> LL-2,6-Diaminoheptanedioate + Acetate  (cytosol)
   Genes: 1157370.3.402_17.peg

7. lysine decarboxylase, EC 4.1.1.18
   H+ + L-lysine -> 1,5-Diaminopentane + CO2  (cytosol)